Alanine and Aspartate Metabolism in an organism or community that the file does not name
Subsystem of SRR9275346.asm1 (Gibbons-Lab/2021_microbiome_course_data), a genome-scale metabolic model of an organism or community that the file does not name. It holds 7 reactions and 11 genes.
The model file names no subsystems; reactions are grouped by the subsystem or pathway that their identifiers have in BiGG, VMH, KEGG or MetaCyc, so a group may be only a fragment of its pathway.

reaction | equation | compartment | EC | gene rule | PMID
ALAR: Alanine racemase | L-Alanine ⇌ D-Alanine | cytosol | 5.1.1.1 | k141_512_178 or k141_625_24 | -
ALATA_L: L-alanine transaminase | 2-Oxoglutarate + L-Alanine ⇌ L-Glutamate + Pyruvate | cytosol | 2.6.1.2 | k141_218_19 or k141_511_23 | -
ASPTA: Aspartate transaminase | 2-Oxoglutarate + L-Aspartate ⇌ L-Glutamate + Oxaloacetate | cytosol | 2.6.1.1 | k141_218_19 or k141_511_23 or k141_848_218 or k141_848_270 | -
ASPR: Aspartate racemase | D-Aspartate ⇌ L-Aspartate | cytosol | 5.1.1.13 | k141_711_343 | -
ASNS1: Asparagine synthase (glutamine-hydrolysing) | L-Aspartate + ATP + L-Glutamine + H2O → AMP + L-Asparagine + L-Glutamate + H+ + Diphosphate | cytosol | 6.3.5.4 | k141_456_62 or k141_711_330 | -
ASNN: L-asparaginase | L-Asparagine + H2O → L-Aspartate + Ammonium | cytosol | 3.5.1.1, 3.5.1.38, 3.5.5.4 | k141_443_1 or k141_456_62 or k141_711_330 or k141_848_65 | -
ASNS2: Asparagine synthetase | L-Aspartate + ATP + Ammonium → AMP + L-Asparagine + H+ + Diphosphate | cytosol | 6.3.1.1, 6.3.5.4 | k141_711_330 | -

Genes: k141_512_178, k141_625_24, k141_218_19, k141_511_23, k141_443_1, k141_456_62, k141_711_330, k141_848_65, k141_711_343, k141_848_218, k141_848_270